Phenylalanine, tyrosine and tryptophan biosynthesis in Cutibacterium namnetense
Subsystem of 1574624.5 (emmamglass/ProbioticsAndWomensHealth), a genome-scale metabolic model of Cutibacterium namnetense. It holds 13 reactions and 16 genes.
The model file names no subsystems; reactions are grouped by the subsystem or pathway that their identifiers have in BiGG, VMH, KEGG or MetaCyc, so a group may be only a fragment of its pathway.
Identifiers like daa:AKL17_1428 are KEGG genes, often of other species, which seem to stand in for this genome's matching genes.

- Anthranilate + PRPP -> N-5-phosphoribosyl-anthranilate + PPi + H+ in the cytosol. ANPRT (EC 2.4.2.18), encoded by daa:AKL17_1428.
- Pretyrosine + H+ -> H2O + CO2 + L-Phenylalanine in the cytosol. L-Arogenate hydro-lyase (decarboxylating) (EC 4.2.1.51, 4.2.1.91), encoded by pra:PALO_11245 or bgz:XH91_17795.
- 1-(2-carboxyphenylamino)-1-deoxyribulose 5-phosphate + H+ -> Indoleglycerol phosphate + H2O + CO2 in the cytosol. 1-(2-Carboxyphenylamino)-1-deoxy-D-ribulose-5-phosphate (EC 4.1.1.48), encoded by prl:BCB70_02265 or pra:PALO_05285.
- Shikimate + NADP <-> NADPH + H+ + 3-Dehydroshikimate in the cytosol. Shikimate 5-Dehydrogenase (EC 1.1.1.25, 1.1.1.282), encoded by pad:TIIST44_08730 or ptp:RCA23_c30470.
- 5-Dehydroquinate <-> 3-Dehydroshikimate + H2O in the cytosol. 3-DEHYDROQUINATE-DEHYDRATASE-RXN (EC 4.2.1.10), encoded by pak:HMPREF0675_4736.
- H2O + Phosphoenolpyruvate + D-Erythrose4-phosphate -> Phosphate + DAHP in the cytosol. Dahpsyn-Rxn.N (EC 2.5.1.54, 4.1.2.15), encoded by paw:PAZ_c07760.
- DAHP -> 5-Dehydroquinate + Phosphate in the cytosol. 3-Dehydroquinate-Synthase-Rxn.D (EC 4.2.3.4), encoded by paz:TIA2EST2_05795.
- ATP + Shikimate <-> ADP + H+ + 3-phosphoshikimate in the cytosol. ATP:shikimate 3-phosphotransferase (EC 2.7.1.71), encoded by prl:BCB70_02505.
- 3-phosphoshikimate + Phosphoenolpyruvate -> Phosphate + 5-O--1-Carboxyvinyl-3-phosphoshikimate in the cytosol. 3-Phosphoshikimate 1-Carboxyvinyltransferase (EC 2.5.1.19), encoded by pak:HMPREF0675_4333.
- 5-O--1-Carboxyvinyl-3-phosphoshikimate -> Chorismate + Phosphate in the cytosol. Chorismate Synthase (EC 4.2.3.5), encoded by brv:CFK39_00005 or prl:BCB70_02500.
- Chorismate -> Prephenate in the cytosol. Chorismate Mutase (EC 5.4.99.5), encoded by pak:HMPREF0675_4823.
- Prephenate + H+ -> H2O + CO2 + Phenylpyruvate in the cytosol. Prephenate Dehydratase (EC 4.2.1.51, 4.2.1.91), encoded by pra:PALO_11245 or bgz:XH91_17795.
- NAD + Prephenate -> NADH + CO2 + p-hydroxyphenylpyruvate in the cytosol. Prephenate Dehydrogenase (EC 1.3.1.12), encoded by pad:TIIST44_08585.

Genes: daa:AKL17_1428, brv:CFK39_00005, prl:BCB70_02500, paz:TIA2EST2_05795, pak:HMPREF0675_4736, pra:PALO_11245, bgz:XH91_17795, prl:BCB70_02265, pra:PALO_05285, pak:HMPREF0675_4333, pad:TIIST44_08730, ptp:RCA23_c30470, pak:HMPREF0675_4823, pad:TIIST44_08585, paw:PAZ_c07760, prl:BCB70_02505